iMLTC806cdf (csbl/Jenior_CdifficileGENRE_2021): diffusion
Organism: an organism or community that the file does not name
6 reactions.

- CO2 [extracellular] <-> CO2 [cytosol]. carbon dioxide diffusion, no gene assigned.
- H2O [extracellular] <-> H2O [cytosol]. water diffusion, no gene assigned.
- ethanol [extracellular] <-> ethanol [cytosol]. ethanol transport, no gene assigned.
- bicarbonate [extracellular] <-> bicarbonate [cytosol]. hco3 transport, no gene assigned.
- acetone [cytosol] -> acetone [extracellular]. acetone export, no gene assigned.
- H2 [extracellular] <-> H2 [cytosol]. hydrogen diffusion, no gene assigned.